Pathway: Biosynthesis of unsaturated fatty acids - Escherichia coli UMNK88 (ETEC, porcine)
KEGG pathway eun01040
Organism: Escherichia coli UMNK88 (ETEC, porcine) (Prokaryotes > Bacteria > Enterobacteria > Escherichia)
Derived from the reference map by orthology, which does not show that the pathway is active here.
Class: Metabolism > Lipid metabolism

Reactions:
Palmitoyl-CoA => Hexadecanoic acid. Palmitoyl-CoA + H2O <=> CoA + Hexadecanoic acid (R01274, EC 3.1.2.2, 3.1.2.20, 3.1.2.-). Catalysed by acyl-CoA thioesterase I: UMNK88_547; acyl-CoA thioesterase II: tesB (UMNK88_505); acyl-CoA thioesterase: UMNK88_1583.
